One subsystem of AGORA 1.03 Yersinia frederiksenii ATCC 33641, a genome-scale metabolic model of Yersinia frederiksenii ATCC 33641: 18 reactions and 26 genes.

- D-ribulose 5-phosphate(2-) <-> D-Arabinose 5-phosphate in the cytosol. arabinose-5-phosphate isomerase (EC 5.3.1.13), encoded by g.1009.peg.2595 or (g.1009.peg.4158 or g.1009.peg.4118).
- D-Arabitol + NAD+ <-> H+ + NADH + D-xylulose in the cytosol. D-arabitol dehydrogenase (EC 1.1.1.11), encoded by g.1009.peg.744 or g.1009.peg.744.
- aldehydo-D-xylose <-> D-xylulose in the cytosol. xylose isomerase (EC 5.3.1.5), encoded by g.1009.peg.1781 or g.1009.peg.2040.
- L-arabinose <-> L-Ribulose in the cytosol. L-arabinose isomerase (EC 5.3.1.4, 5.3.1.5), encoded by g.1009.peg.2739 or (g.1009.peg.3048 or g.1009.peg.2408 or g.1009.peg.3625).
- D-ribose <-> D-ribulose in the cytosol. D ribose aldose ketose isomerase, encoded by g.1009.peg.2440.
- D-glucuronate <-> D-Fructuronate in the cytosol. glucuronate isomerase (D-glucuronate) (EC 5.3.1.12), encoded by g.1009.peg.3560.
- D-Mannonate + NAD+ <-> D-Fructuronate + H+ + NADH in the cytosol. Mannonate oxidoreductase (EC 1.1.1.57), encoded by g.1009.peg.895 or g.1009.peg.781.
- D-Galacturonate <-> D-Tagaturonate in the cytosol. glucuronate isomerase (D-galacturonate) (EC 5.3.1.12), encoded by g.1009.peg.3560.
- D-Altronate + NAD+ <-> H+ + NADH + D-Tagaturonate in the cytosol. tagaturonate reductase (EC 1.1.1.58), encoded by g.1009.peg.3390.
- H+ + (R)-lactaldehyde + NADH <-> (R)-propane-1,2-diol + NAD+ in the cytosol. lacaldehyde reductase (R-propane-1,2-diol forming) (EC 1.1.1.77), encoded by g.1009.peg.1872.
- H+ + (R)-lactaldehyde + NADPH <-> (R)-propane-1,2-diol + NADP+ in the cytosol. Lacaldehyde reductase (R-propane-1,2-diol forming), NADPH, encoded by g.1009.peg.3981.
- D-Mannonate -> 2-Dehydro-3-deoxy-D-gluconate + H2O in the cytosol. D-mannonate hydrolyase (EC 4.2.1.8), encoded by g.1009.peg.615.
- 2-Dehydro-3-deoxy-D-gluconate + ATP -> 2-Dehydro-3-deoxy-D-gluconate 6-phosphate + ADP + H+ in the cytosol. 2-dehydro-3-deoxygluconokinase (EC 2.7.1.178, 2.7.1.45), encoded by 349966.3.peg.1229.
- ATP + D-ribulose 5-phosphate(2-) <-> ADP + H+ + D-Ribulose 1,5-bisphosphate in the cytosol. ATP:D-ribulose-5-phosphate 1-phosphotransferase, encoded by g.1009.peg.1406.
- L-Ribulose 5-phosphate <-> L-Xylulose 5-phosphate in the cytosol. L-ribulose-5-phosphate 3-epimerase, encoded by 349966.3.peg.1137 or 349966.3.peg.3121.
- L-Ribulose 5-phosphate <-> D-xylulose 5-phosphate(2-) in the cytosol. L-ribulose-phosphate 4-epimerase (EC 5.1.3.4), encoded by g.1009.peg.3612.
- ATP + L-xylulose <-> ADP + H+ + L-Xylulose 1-phosphate in the cytosol. Rhamnulokinase, encoded by g.1009.peg.1683.
- H2O + 2 NAD+ + UDPglucose <-> 3 H+ + 2 NADH + UDP-D-glucuronate in the cytosol. UDPglucoseNAD+ oxidoreductase, encoded by g.1009.peg.2435 or g.1009.peg.2626.

Subsystem: Pentose and glucuronate interconversions